cis-genanyl-CoA degradation in an organism or community that the file does not name
Subsystem of MGYG000316747.gff (ParkinsonLab/ChickenGIT_modeling), a genome-scale metabolic model of an organism or community that the file does not name. It holds 3 reactions.

1. Acetate:CoA ligase (AMP-forming), EC 6.2.1.1
   ATP + CoA + Acetate → H+ + AMP + PPi + Acetyl-CoA  (cytosol)

2. ATP:acetate adenylyltransferase, EC 6.2.1.1
   ATP + Acetate → PPi + Acetyl adenylate  (cytosol)

3. acetyl adenylate:CoA acetyltransferase, EC 6.2.1.1
   CoA + Acetyl adenylate → H+ + AMP + Acetyl-CoA  (cytosol)